Ascorbate and aldarate metabolism in Salmonella enterica subsp enterica serovar Heidelberg str 41573
Subsystem of AGORA2 Salmonella enterica subsp enterica serovar Heidelberg str 41573, a genome-scale metabolic model of Salmonella enterica subsp enterica serovar Heidelberg str 41573, version 2.01. It holds 9 reactions and 14 genes.

reaction | equation | compartment | EC | gene rule | PMID
2-Dehydro-3-deoxy-L-arabinonate hydro-lyase | 2-Dehydro-3-deoxy-L-pentonate → 2,5-Dioxopentanoate + H2O | cytosol | 4.2.1.43 | SEEH1573_RS34535 or WP_000048160.1 | -
L-ascorbate 6-phosphate lactonase | L-ascorbate-6-phosphate + H2O → 3-keto-L-gulonate-6-phosphate + H+ | cytosol | 3.1.1.- | SEEH1573_RS48275 | -
galactarate dehydratase | D-Galactarate → 5-Dehydro-4-deoxy-D-glucarate + H2O | cytosol | 4.2.1.42 | (WP_000739137.1 or SEEH1573_RS46930) or (SEEH1573_RS42335 or SEEH1573_RS34480 or WP_000697840.1 or WP_000822143.1) | -
5-Dehydro-4-deoxy-D-glucarate hydro-lyase (decarboxylating), irreversible | 5-Dehydro-4-deoxy-D-glucarate + H+ → 2,5-Dioxopentanoate + CO2 + H2O | cytosol | - | WP_000565905.1 | -
5-dehydro-4-deoxyglucarate aldolase | 5-Dehydro-4-deoxy-D-glucarate → 2-Hydroxy-3-oxopropanoate + Pyruvate | cytosol | 4.1.2.20 | SEEH1573_RS46925 | -
2-dehydro-3-deoxyglucarate aldolase (EC 4.1.2.20) | 2-Hydroxy-3-oxopropanoate + Pyruvate ⇌ 2-Dehydro-3-deoxy-D-glucarate | cytosol | 4.1.2.20 | SEEH1573_RS46925 | -
glucarate dehydratase | D-glucarate(2-) → 5-Dehydro-4-deoxy-D-glucarate + H2O | cytosol | 4.2.1.40 | WP_000107113.1 or SEEH1573_RS26375 | -
D-glucarate hydro-lyase | D-glucarate(2-) → 2-Dehydro-3-deoxy-D-glucarate + H2O | cytosol | 4.2.1.40 | SEEH1573_RS26375 or WP_000107113.1 | -
L-Gulono-1,4-lactone lactonohydrolase | L-gulono-1,4-lactone + H2O ⇌ L-gulonate + H+ | cytosol | - | WP_000560527.1 | -